One subsystem of Gut microbiome atlas model msp_0473c, a genome-scale metabolic model of [Clostridium] sp. 2789STDY5834874 & sp. 2789STDY5608885 (metagenomic species pangenome msp_0473c): 13 reactions.
The model file names no subsystems; reactions are grouped by the subsystem or pathway that their identifiers have in BiGG, VMH, KEGG or MetaCyc, so a group may be only a fragment of its pathway.

- 2-Oxoglutarate + L-2-Aminoadipate <-> L-Glutamate + 2-Oxoadipate in the cytosol. L-2-Aminoadipate:2-oxoglutarate aminotransferase (EC 2.6.1.39), no gene assigned.
- 2-Oxoglutarate + N-acetyl-LL-2,6-diaminopimelate <-> L-Glutamate + L-2-Acetamido-6-oxopimelate in the cytosol. Acetyl-L,L-diaminopimelate aminotransferase (EC 2.6.1.-), no gene assigned.
- 2-Oxoglutarate + N-Succinyl-L-2,6-diaminopimelate <-> L-Glutamate + N-Succinyl-L-2-amino-6-oxopimelate in the cytosol. N-Succinyl-L-2,6-diaminoheptanedioate:2-ocoglytarate (EC 2.6.1.17), no gene assigned.
- H2O + Acetyl-CoA + tetrahydrodipicolinate <-> CoA + L-2-Acetamido-6-oxopimelate in the cytosol. Acetyl-CoA:L-2,3,4,5-tetrahydrodipicolinate N2-acetyltransferase (EC 2.3.1.89), no gene assigned.
- H2O + N-acetyl-LL-2,6-diaminopimelate -> Acetate + LL-2,6-Diaminopimelate in the cytosol. N6-Acetyl-LL-2,6-diaminoheptanedioate amidohydrolase (EC 3.5.1.47), no gene assigned.
- LL-2,6-Diaminopimelate <-> meso-2,6-Diaminopimelate in the cytosol. LL-2,6-Diaminoheptanedioate 2-epimerase (EC 5.1.1.7), no gene assigned.
- H+ + meso-2,6-Diaminopimelate -> CO2 + L-Lysine in the cytosol. meso-2,6-Diaminoheptanedioate carboxy-lyase (EC 4.1.1.20), no gene assigned.
- NADH + 2-Oxoglutarate + L-Lysine + H+ -> H2O + NAD + Saccharopine in the cytosol. N6-(L-1,3-Dicarboxypropyl)-L-lysine:NAD+ oxidoreductase (EC 1.5.1.7), no gene assigned.
- ATP + meso-2,6-Diaminopimelate + UDP-N-acetylmuramoyl-L-alanyl-D-glutamate -> ADP + Phosphate + H+ + UDP-N-acetylmuramoyl-L-alanyl-D-gamma-glutamyl-meso-2-6-diaminopimelate in the cytosol. UDP-N-acetylmuramoyl-L-alanyl-D-glutamate:meso-2,6- (EC 6.3.2.13), no gene assigned.
- ATP + Ala-Ala + UDP-N-acetylmuramoyl-L-alanyl-D-gamma-glutamyl-meso-2-6-diaminopimelate -> ADP + Phosphate + H+ + UDP-N-acetylmuramoyl-L-alanyl-D-glutamyl-6-carboxy-L-lysyl-D-alanyl- D-alanine in the cytosol. UDP-N-acetylmuramoyl-L-alanyl-D-glutamyl-meso-2,6- (EC 6.3.2.10, 6.3.2.15), no gene assigned.
- 2-Oxoglutarate + LL-2,6-Diaminopimelate -> H2O + L-Glutamate + H+ + tetrahydrodipicolinate in the cytosol. LL-2,6-diaminoheptanedioate:2-oxoglutarate aminotransferase (EC 2.6.1.83), no gene assigned.
- NAD + tetrahydrodipicolinate <-> NADH + H+ + Dihydrodipicolinate in the cytosol. 2,3,4,5-Tetrahydrodipicolinate:NAD+ oxidoreductase (EC 1.3.1.26), no gene assigned.
- NADP + tetrahydrodipicolinate <-> NADPH + H+ + Dihydrodipicolinate in the cytosol. 2,3,4,5-Tetrahydrodipicolinate:NADP+ oxidoreductase (EC 1.3.1.26), no gene assigned.

Subsystem: Lysine biosynthesis